Biosynthesis of cofactors - Wolbachia endosymbiont of Corcyra cephalonica
KEGG pathway wee01240
Organism: Wolbachia endosymbiont of Corcyra cephalonica (Prokaryotes > Bacteria > Alphaproteobacteria > Wolbachia)
The steps and any description are KEGG's general ones. This genome's genes are matched to them by orthology.
Class: Pathway map

[Pyrimidine ribonucleotide biosynthesis, UMP => UDP/UTP,CDP/CTP (module M00052, complete in this genome)]
(1) UMP <=> UDP. ATP + UMP <=> ADP + UDP (R00158, EC 2.7.4.22). Catalysed by uridylate kinase: pyrH (LOK48_01350).
(2) UDP <=> UTP. ATP + UDP <=> ADP + UTP (R00156, EC 2.7.4.6). Catalysed by nucleoside-diphosphate kinase: ndk (LOK48_03895).
(3) UTP => CTP. ATP + UTP + Ammonia <=> ADP + Orthophosphate + CTP (R00571, EC 6.3.4.2). Catalysed by CTP synthase: LOK48_01400. Alternatively: ATP + UTP + L-Glutamine + H2O <=> ADP + Orthophosphate + CTP + L-Glutamate (R00573, EC 6.3.4.2). Catalysed by CTP synthase: LOK48_01400.
(4) CTP <=> CDP. ATP + CDP <=> ADP + CTP (R00570, EC 2.7.4.6). Catalysed by nucleoside-diphosphate kinase: ndk.

[Adenine ribonucleotide biosynthesis, IMP => ADP,ATP (module M00049, complete in this genome)]
(1) IMP => N6-(1,2-Dicarboxyethyl)-AMP. GTP + IMP + L-Aspartate <=> GDP + Orthophosphate + N6-(1,2-Dicarboxyethyl)-AMP (R01135, EC 6.3.4.4). Catalysed by adenylosuccinate synthase: LOK48_00445.
(2) N6-(1,2-Dicarboxyethyl)-AMP => AMP. N6-(1,2-Dicarboxyethyl)-AMP <=> Fumarate + AMP (R01083, EC 4.3.2.2). Catalysed by adenylosuccinate lyase: purB (LOK48_04215).
(3) AMP => ADP. ATP + AMP <=> 2 ADP (R00127, EC 2.7.4.3). Catalysed by adenylate kinase: LOK48_01625.
(4) ADP => ATP. ATP + NDP <=> ADP + Nucleoside triphosphate (R00331, EC 2.7.4.6). Catalysed by nucleoside-diphosphate kinase: ndk.

[Lipoic acid biosynthesis, plants and bacteria, octanoyl-ACP => dihydrolipoyl-E2/H (module M00881, complete in this genome)]
(1) Octanoyl-[acp] => [Lipoyl-carrier protein E2]-N6-octanoyl-L-lysine. Octanoyl-[acp] + Lipoyl-carrier protein E2 <=> [Lipoyl-carrier protein E2]-N6-octanoyl-L-lysine + Acyl-carrier protein (R12427, EC 2.3.1.181). Catalysed by lipoyl(octanoyl) transferase: lipB (LOK48_04250).
(2) [Lipoyl-carrier protein E2]-N6-octanoyl-L-lysine => Enzyme N6-(dihydrolipoyl)lysine. [Lipoyl-carrier protein E2]-N6-octanoyl-L-lysine + [Fe-S] cluster scaffold protein carrying a [4Fe-4S]2+ cluster + 2 S-Adenosyl-L-methionine + 2 Reduced [2Fe-2S] ferredoxin + 8 H+ <=> Enzyme N6-(dihydrolipoyl)lysine + [Fe-S] cluster scaffold protein + 2 Hydrogen sulfide + 4 Fe2+ + 2 L-Methionine + 2 5'-Deoxyadenosine + 2 Oxidized [2Fe-2S] ferredoxin (R12423, EC 2.8.1.8). Catalysed by lipoyl synthase: lipA (LOK48_01115).
(3) From the substrate of step 1: Octanoyl-[acp] => [Glycine cleavage system H]-N6-octanoyl-L-lysine. Octanoyl-[acp] + Glycine cleavage system H <=> [Glycine cleavage system H]-N6-octanoyl-L-lysine + Acyl-carrier protein (R12428, EC 2.3.1.181). Catalysed by lipoyl(octanoyl) transferase: lipB.
(4) [Glycine cleavage system H]-N6-octanoyl-L-lysine => Dihydrolipoylprotein. [Glycine cleavage system H]-N6-octanoyl-L-lysine + [Fe-S] cluster scaffold protein carrying a [4Fe-4S]2+ cluster + 2 S-Adenosyl-L-methionine + 2 Reduced [2Fe-2S] ferredoxin + 8 H+ <=> Dihydrolipoylprotein + [Fe-S] cluster scaffold protein + 2 Hydrogen sulfide + 4 Fe2+ + 2 L-Methionine + 2 5'-Deoxyadenosine + 2 Oxidized [2Fe-2S] ferredoxin (R12424, EC 2.8.1.8). Catalysed by lipoyl synthase: lipA.

[Glutathione biosynthesis, glutamate => glutathione (module M00118, complete in this genome)]
(1) L-Glutamate => gamma-L-Glutamyl-L-cysteine. ATP + L-Glutamate + L-Cysteine <=> ADP + Orthophosphate + gamma-L-Glutamyl-L-cysteine (R00894, EC 6.3.2.2). Catalysed by glutamate---cysteine ligase: gshA (LOK48_03875).
(2) gamma-L-Glutamyl-L-cysteine => Glutathione. ATP + gamma-L-Glutamyl-L-cysteine + Glycine <=> ADP + Orthophosphate + Glutathione (R00497, EC 6.3.2.3). Catalysed by glutathione synthase: gshB (LOK48_04935).

[Riboflavin biosynthesis, plants and bacteria, GTP => riboflavin/FMN/FAD (module M00125, partly present)]
(1) GTP => 2,5-Diamino-6-(5-phospho-D-ribosylamino)pyrimidin-4(3H)-one. GTP + 4 H2O <=> Formate + 2,5-Diamino-6-(5-phospho-D-ribosylamino)pyrimidin-4(3H)-one + 2 Orthophosphate (R00425, EC 3.5.4.25). Catalysed by GTP cyclohydrolase II: LOK48_01305.
(2) 2,5-Diamino-6-(5-phospho-D-ribosylamino)pyrimidin-4(3H)-one => 5-Amino-6-(5'-phosphoribosylamino)uracil. 2,5-Diamino-6-(5-phospho-D-ribosylamino)pyrimidin-4(3H)-one + H2O <=> 5-Amino-6-(5'-phosphoribosylamino)uracil + Ammonia (R03459, EC 3.5.4.26). Catalysed by diaminohydroxyphosphoribosylaminopyrimidine deaminase / 5-amino-6-(5-phosphoribosylamino)uracil reductase: ribD (LOK48_03530).
(3) 5-Amino-6-(5'-phosphoribosylamino)uracil => 5-Amino-6-(5'-phospho-D-ribitylamino)uracil. 5-Amino-6-(5'-phospho-D-ribitylamino)uracil + NADP+ <=> 5-Amino-6-(5'-phosphoribosylamino)uracil + NADPH + H+ (R03458, EC 1.1.1.193). Catalysed by diaminohydroxyphosphoribosylaminopyrimidine deaminase / 5-amino-6-(5-phosphoribosylamino)uracil reductase: ribD.
(4) 5-Amino-6-(5'-phospho-D-ribitylamino)uracil => 5-Amino-6-(1-D-ribitylamino)uracil. Reaction R07280. No gene is listed for this step.
(5) New starting compound: D-Ribulose 5-phosphate => L-3,4-Dihydroxybutan-2-one 4-phosphate. D-Ribulose 5-phosphate <=> L-3,4-Dihydroxybutan-2-one 4-phosphate + Formate (R07281, EC 4.1.99.12). Catalysed by 3,4-dihydroxy 2-butanone 4-phosphate synthase: ribB (LOK48_01580).
(6) 5-Amino-6-(1-D-ribitylamino)uracil + L-3,4-Dihydroxybutan-2-one 4-phosphate => 6,7-Dimethyl-8-(D-ribityl)lumazine. 5-Amino-6-(1-D-ribitylamino)uracil + L-3,4-Dihydroxybutan-2-one 4-phosphate <=> 6,7-Dimethyl-8-(D-ribityl)lumazine + 2 H2O + Orthophosphate (R04457, EC 2.5.1.78). Catalysed by 6,7-dimethyl-8-ribityllumazine synthase: LOK48_00025.
(7) 6,7-Dimethyl-8-(D-ribityl)lumazine => Riboflavin. 2 6,7-Dimethyl-8-(D-ribityl)lumazine <=> Riboflavin + 5-Amino-6-(1-D-ribitylamino)uracil (R00066, EC 2.5.1.9). Catalysed by riboflavin synthase: LOK48_01920.
(8) Riboflavin => FMN. ATP + Riboflavin <=> ADP + FMN (R00549, EC 2.7.1.26). Catalysed by riboflavin kinase / FMN adenylyltransferase: ribF (LOK48_02600).
(9) FMN => FAD. ATP + FMN <=> Diphosphate + FAD (R00161, EC 2.7.7.2). Catalysed by riboflavin kinase / FMN adenylyltransferase: ribF.

[Heme biosynthesis, plants and bacteria, glutamate => heme (module M00121, partly present)]
(1) L-Glutamate => L-Glutamyl-tRNA(Glu). tRNA(Glu) + L-Glutamate + ATP <=> L-Glutamyl-tRNA(Glu) + Diphosphate + AMP (R05578, EC 6.1.1.17). Catalysed by glutamyl-tRNA synthetase: gltX (LOK48_00775), gltX (LOK48_04425).
(2) L-Glutamyl-tRNA(Glu) => (S)-4-Amino-5-oxopentanoate. Reaction R04109. No gene is listed for this step.
(3) (S)-4-Amino-5-oxopentanoate => 5-Aminolevulinate. Reaction R02272. No gene is listed for this step.
(4) 5-Aminolevulinate => Porphobilinogen. 2 5-Aminolevulinate <=> Porphobilinogen + 2 H2O (R00036, EC 4.2.1.24). Catalysed by porphobilinogen synthase: hemB (LOK48_05545).
(5) Porphobilinogen => Hydroxymethylbilane. 4 Porphobilinogen + H2O <=> Hydroxymethylbilane + 4 Ammonia (R00084, EC 2.5.1.61). Catalysed by hydroxymethylbilane synthase: hemC (LOK48_02485).
(6) Hydroxymethylbilane => Uroporphyrinogen III. Hydroxymethylbilane <=> Uroporphyrinogen III + H2O (R03165, EC 4.2.1.75). Catalysed by uroporphyrinogen-III synthase: LOK48_05680.
(7) Uroporphyrinogen III => Coproporphyrinogen III. Uroporphyrinogen III <=> Coproporphyrinogen III + 4 CO2 (R03197, EC 4.1.1.37). Catalysed by uroporphyrinogen decarboxylase: hemE (LOK48_03460).
(8) Coproporphyrinogen III => Protoporphyrinogen IX. Coproporphyrinogen III + Oxygen <=> Protoporphyrinogen IX + 2 CO2 + 2 H2O (R03220, EC 1.3.3.3). Catalysed by coproporphyrinogen III oxidase: hemF (LOK48_03165).
(9) Protoporphyrinogen IX => Protoporphyrin. Protoporphyrinogen IX + 3 Acceptor <=> Protoporphyrin + 3 Reduced acceptor (R12605, EC 1.3.99.-). Catalysed by protoporphyrinogen IX oxidase: hemJ (LOK48_00215).
(10) Protoporphyrin => Heme. Protoporphyrin + Fe2+ <=> Heme + 2 H+ (R00310, EC 4.98.1.1). Catalysed by protoporphyrin/coproporphyrin ferrochelatase: hemH (LOK48_03885).

[Pimeloyl-ACP biosynthesis, BioC-BioH pathway, malonyl-ACP => pimeloyl-ACP (module M00572, partly present)]
(1) Malonyl-[acyl-carrier protein] => Malonyl-[acp] methyl ester. Reaction R09543. No gene is listed for this step.
(2) Malonyl-[acp] methyl ester => 3-Ketoglutaryl-[acp] methyl ester. Malonyl-[acp] methyl ester + Malonyl-[acyl-carrier protein] <=> 3-Ketoglutaryl-[acp] methyl ester + CO2 + Acyl-carrier protein (R10115, EC 2.3.1.179). Catalysed by 3-oxoacyl-[acyl-carrier-protein] synthase II: fabF (LOK48_03845).
(3) 3-Ketoglutaryl-[acp] methyl ester => 3-Hydroxyglutaryl-[acp] methyl ester. 3-Ketoglutaryl-[acp] methyl ester + NADPH + H+ <=> 3-Hydroxyglutaryl-[acp] methyl ester + NADP+ (R10116, EC 1.1.1.100). Catalysed by 3-oxoacyl-[acyl-carrier protein] reductase: fabG (LOK48_01565).
(4) 3-Hydroxyglutaryl-[acp] methyl ester => Enoylglutaryl-[acp] methyl ester. 3-Hydroxyglutaryl-[acp] methyl ester <=> Enoylglutaryl-[acp] methyl ester + H2O (R10117, EC 4.2.1.59). Catalysed by 3-hydroxyacyl-[acyl-carrier-protein] dehydratase: fabZ (LOK48_05240).
(5) Enoylglutaryl-[acp] methyl ester => Glutaryl-[acp] methyl ester. Enoylglutaryl-[acp] methyl ester + NADPH + H+ <=> Glutaryl-[acp] methyl ester + NADP+ (R10118, EC 1.3.1.10). Catalysed by enoyl-[acyl-carrier protein] reductase I: LOK48_00310.
(6) Glutaryl-[acp] methyl ester => 3-Ketopimeloyl-[acp] methyl ester. Glutaryl-[acp] methyl ester + Malonyl-[acyl-carrier protein] <=> 3-Ketopimeloyl-[acp] methyl ester + CO2 + Acyl-carrier protein (R10119, EC 2.3.1.179). Catalysed by 3-oxoacyl-[acyl-carrier-protein] synthase II: fabF.
(7) 3-Ketopimeloyl-[acp] methyl ester => 3-Hydroxypimeloyl-[acp] methyl ester. 3-Ketopimeloyl-[acp] methyl ester + NADPH + H+ <=> 3-Hydroxypimeloyl-[acp] methyl ester + NADP+ (R10120, EC 1.1.1.100). Catalysed by 3-oxoacyl-[acyl-carrier protein] reductase: fabG.
(8) 3-Hydroxypimeloyl-[acp] methyl ester => Enoylpimeloyl-[acp] methyl ester. 3-Hydroxypimeloyl-[acp] methyl ester <=> Enoylpimeloyl-[acp] methyl ester + H2O (R10121, EC 4.2.1.59). Catalysed by 3-hydroxyacyl-[acyl-carrier-protein] dehydratase: fabZ.
(9) Enoylpimeloyl-[acp] methyl ester => Pimeloyl-[acyl-carrier protein] methyl ester. Enoylpimeloyl-[acp] methyl ester + NADPH + H+ <=> Pimeloyl-[acyl-carrier protein] methyl ester + NADP+ (R10122, EC 1.3.1.10). Catalysed by enoyl-[acyl-carrier protein] reductase I: LOK48_00310.
(10) Pimeloyl-[acyl-carrier protein] methyl ester => Pimeloyl-[acyl-carrier protein]. Reaction R09725. No gene is listed for this step.

[Ubiquinone biosynthesis, prokaryotes, chorismate (+ polyprenyl-PP) => ubiquinol (module M00117, partly present)]
(1) Chorismate <=> 4-Hydroxybenzoate. Reaction R01302. No gene is listed for this step.
(2) 4-Hydroxybenzoate + all-trans-Polyprenyl diphosphate => 4-Hydroxy-3-polyprenylbenzoate. all-trans-Polyprenyl diphosphate + 4-Hydroxybenzoate <=> 4-Hydroxy-3-polyprenylbenzoate + Diphosphate (R05000, EC 2.5.1.39). Catalysed by 4-hydroxybenzoate polyprenyltransferase: ubiA (LOK48_06485).
(3) 4-Hydroxy-3-polyprenylbenzoate => 2-Polyprenylphenol. 2-Polyprenylphenol + CO2 <=> 4-Hydroxy-3-polyprenylbenzoate (R04985, EC 4.1.1.98). Catalysed by 4-hydroxy-3-polyprenylbenzoate decarboxylase: LOK48_02660; flavin prenyltransferase: LOK48_03915.
(4) 2-Polyprenylphenol => 2-Polyprenyl-6-hydroxyphenol. Reaction R08768. No gene is listed for this step.
(5) 2-Polyprenyl-6-hydroxyphenol => 2-Polyprenyl-6-methoxyphenol. 2-Polyprenyl-6-hydroxyphenol + S-Adenosyl-L-methionine <=> 2-Polyprenyl-6-methoxyphenol + S-Adenosyl-L-homocysteine (R08769, EC 2.1.1.222). Catalysed by 2-polyprenyl-6-hydroxyphenyl methylase / 3-demethylubiquinone-9 3-methyltransferase: LOK48_00850.
(6) 2-Polyprenyl-6-methoxyphenol => 2-Methoxy-6-all-trans-polyprenyl-1,4-benzoquinol. 2-Polyprenyl-6-methoxyphenol + Oxygen <=> 2-Methoxy-6-all-trans-polyprenyl-1,4-benzoquinol + H2O (R12658, EC 1.14.13.-). Catalysed by 2-octaprenyl-6-methoxyphenol hydroxylase: ubiH (LOK48_00385).
(7) 2-Methoxy-6-all-trans-polyprenyl-1,4-benzoquinol => 5-Methoxy-2-methyl-3-(all-trans-polyprenyl)benzene-1,4-diol. S-Adenosyl-L-methionine + 2-Methoxy-6-all-trans-polyprenyl-1,4-benzoquinol <=> S-Adenosyl-L-homocysteine + 5-Methoxy-2-methyl-3-(all-trans-polyprenyl)benzene-1,4-diol (R09737, EC 2.1.1.201). Catalysed by demethylmenaquinone methyltransferase / 2-methoxy-6-polyprenyl-1,4-benzoquinol methylase: ubiE (LOK48_01455).
(8) 5-Methoxy-2-methyl-3-(all-trans-polyprenyl)benzene-1,4-diol => 3-Demethylubiquinol. 5-Methoxy-2-methyl-3-(all-trans-polyprenyl)benzene-1,4-diol + Reduced acceptor + Oxygen <=> 3-Demethylubiquinol + Acceptor + H2O (R12067, EC 1.14.99.60). Catalysed by 3-demethoxyubiquinol 3-hydroxylase: LOK48_02905.
(9) 3-Demethylubiquinol => Ubiquinol. S-Adenosyl-L-methionine + 3-Demethylubiquinol <=> S-Adenosyl-L-homocysteine + Ubiquinol (R12657, EC 2.1.1.64). Catalysed by 2-polyprenyl-6-hydroxyphenyl methylase / 3-demethylubiquinone-9 3-methyltransferase: LOK48_00850.

[Tetrahydrofolate biosynthesis, mediated by ribA and trpF, GTP => THF (module M00840, partly present)]
(1) GTP => 2,5-Diamino-6-(5-phospho-D-ribosylamino)pyrimidin-4(3H)-one. Reaction R00425 (LOK48_01305), as in step 1 of module M00125.
(2) 2,5-Diamino-6-(5-phospho-D-ribosylamino)pyrimidin-4(3H)-one => Dihydroneopterin phosphate. Reaction R11072. No gene is listed for this step.
(3) Dihydroneopterin phosphate => 7,8-Dihydroneopterin. Reaction R04621. No gene is listed for this step.
(4) 7,8-Dihydroneopterin => 6-(Hydroxymethyl)-7,8-dihydropterin. 7,8-Dihydroneopterin <=> Glycolaldehyde + 6-(Hydroxymethyl)-7,8-dihydropterin (R03504, EC 4.1.2.25). Catalysed by 7,8-dihydroneopterin aldolase/epimerase/oxygenase: LOK48_04160.
(5) 6-(Hydroxymethyl)-7,8-dihydropterin => 6-Hydroxymethyl-7,8-dihydropterin diphosphate. ATP + 6-(Hydroxymethyl)-7,8-dihydropterin <=> AMP + 6-Hydroxymethyl-7,8-dihydropterin diphosphate (R03503, EC 2.7.6.3). Catalysed by 2-amino-4-hydroxy-6-hydroxymethyldihydropteridine diphosphokinase / dihydropteroate synthase: folP (LOK48_04165).
(6) From the product of step 4: 6-(Hydroxymethyl)-7,8-dihydropterin => Dihydropteroate. 6-(Hydroxymethyl)-7,8-dihydropterin + 4-Aminobenzoate <=> Dihydropteroate + H2O (R03066, EC 2.5.1.15). Catalysed by 2-amino-4-hydroxy-6-hydroxymethyldihydropteridine diphosphokinase / dihydropteroate synthase: folP.
(7) From the product of step 5: 6-Hydroxymethyl-7,8-dihydropterin diphosphate => Dihydropteroate. 6-Hydroxymethyl-7,8-dihydropterin diphosphate + 4-Aminobenzoate <=> Diphosphate + Dihydropteroate (R03067, EC 2.5.1.15). Catalysed by 2-amino-4-hydroxy-6-hydroxymethyldihydropteridine diphosphokinase / dihydropteroate synthase: folP.
(8) Dihydropteroate => Dihydrofolate. ATP + Dihydropteroate + L-Glutamate <=> ADP + Orthophosphate + Dihydrofolate (R02237, EC 6.3.2.12, 6.3.2.17). Catalysed by dihydrofolate synthase / folylpolyglutamate synthase: LOK48_03050.
(9) Dihydrofolate <=> Tetrahydrofolate. Tetrahydrofolate + NAD+ <=> Dihydrofolate + NADH + H+ (R00936, EC 1.5.1.3). Catalysed by dihydrofolate reductase: LOK48_04170. Alternatively: Tetrahydrofolate + NADP+ <=> Dihydrofolate + NADPH + H+ (R00939, EC 1.5.1.3). Catalysed by dihydrofolate reductase: LOK48_04170.

[De novo pyrimidine biosynthesis, glutamine (+ PRPP) => UMP (module M00051, partly present)]
(1) L-Glutamine => Carbamoyl phosphate. 2 ATP + L-Glutamine + HCO3- + H2O <=> 2 ADP + Orthophosphate + L-Glutamate + Carbamoyl phosphate (R00575, EC 6.3.5.5). Catalysed by carbamoyl-phosphate synthase large subunit: carB (LOK48_04870); carbamoyl-phosphate synthase small subunit: carA (LOK48_01750).
(2) Carbamoyl phosphate => N-Carbamoyl-L-aspartate. Carbamoyl phosphate + L-Aspartate <=> Orthophosphate + N-Carbamoyl-L-aspartate (R01397, EC 2.1.3.2). Catalysed by aspartate carbamoyltransferase catalytic subunit: LOK48_02815.
(3) N-Carbamoyl-L-aspartate => (S)-Dihydroorotate. (S)-Dihydroorotate + H2O <=> N-Carbamoyl-L-aspartate (R01993, EC 3.5.2.3). Catalysed by dihydroorotase: LOK48_00580.
(4) (S)-Dihydroorotate => Orotate. (S)-Dihydroorotate + Quinone <=> Orotate + Hydroquinone (R01868, EC 1.3.5.2). Catalysed by dihydroorotate dehydrogenase: LOK48_05475.
(5) Orotate + 5-Phospho-alpha-D-ribose 1-diphosphate => Orotidine 5'-phosphate. Orotidine 5'-phosphate + Diphosphate <=> Orotate + 5-Phospho-alpha-D-ribose 1-diphosphate (R01870, EC 2.4.2.10). Catalysed by orotate phosphoribosyltransferase: pyrE (LOK48_02465).
(6) Orotidine 5'-phosphate => UMP. Orotidine 5'-phosphate <=> UMP + CO2 (R00965, EC 4.1.1.23). Catalysed by orotidine-5'-phosphate decarboxylase: pyrF (LOK48_00135).

[C1-unit interconversion, prokaryotes (module M00140, partly present)]
(1) Tetrahydrofolate => 5,10-Methylenetetrahydrofolate. 5,10-Methylenetetrahydrofolate + Glycine + H2O <=> Tetrahydrofolate + L-Serine (R00945, EC 2.1.2.1). Catalysed by glycine hydroxymethyltransferase: LOK48_03485.
(2) 5,10-Methylenetetrahydrofolate <=> 5,10-Methenyltetrahydrofolate. 5,10-Methylenetetrahydrofolate + NADP+ <=> 5,10-Methenyltetrahydrofolate + NADPH (R01220, EC 1.5.1.5). Catalysed by methylenetetrahydrofolate dehydrogenase (NADP+) / methenyltetrahydrofolate cyclohydrolase: folD (LOK48_03920).
(3) 5,10-Methenyltetrahydrofolate <=> 10-Formyltetrahydrofolate. 5,10-Methenyltetrahydrofolate + H2O <=> 10-Formyltetrahydrofolate + H+ (R01655, EC 3.5.4.9). Catalysed by methylenetetrahydrofolate dehydrogenase (NADP+) / methenyltetrahydrofolate cyclohydrolase: folD.
(4) 10-Formyltetrahydrofolate => Tetrahydrofolate. Reaction R00943. No gene is listed for this step.

[Further reactions]
Demethylmenaquinol => Menaquinol. Demethylmenaquinol + S-Adenosyl-L-methionine <=> Menaquinol + S-Adenosyl-L-homocysteine (R09736, EC 2.1.1.163). Catalysed by demethylmenaquinone methyltransferase / 2-methoxy-6-polyprenyl-1,4-benzoquinol methylase: ubiE.
Coproporphyrin III => Fe-coproporphyrin III. Fe-coproporphyrin III + 2 H+ <=> Coproporphyrin III + Fe2+ (R11329, EC 4.99.1.9). Catalysed by protoporphyrin/coproporphyrin ferrochelatase: hemH.
Glycine => 5-Aminolevulinate. Succinyl-CoA + Glycine <=> 5-Aminolevulinate + CoA + CO2 (R00830, EC 2.3.1.37). Catalysed by 5-aminolevulinate synthase: hemA (LOK48_03770).
3-Amino-2-oxopropyl phosphate => Pyridoxine phosphate. 3-Amino-2-oxopropyl phosphate + 1-Deoxy-D-xylulose 5-phosphate <=> Pyridoxine phosphate + Orthophosphate + 2 H2O (R05838, EC 2.6.99.2). Catalysed by pyridoxine 5-phosphate synthase: LOK48_04435.
Pyridoxine phosphate => Pyridoxal phosphate. Pyridoxine phosphate + Oxygen <=> Hydrogen peroxide + Pyridoxal phosphate (R00278, EC 1.4.3.5). Catalysed by pyridoxamine 5'-phosphate oxidase: pdxH (LOK48_05030).
Pantetheine 4'-phosphate => Dephospho-CoA. ATP + Pantetheine 4'-phosphate <=> Diphosphate + Dephospho-CoA (R03035, EC 2.7.7.3). Catalysed by pantetheine-phosphate adenylyltransferase: coaD (LOK48_00355).
Thiamine => Thiamin diphosphate. ATP + Thiamine <=> AMP + Thiamin diphosphate (R00619, EC 2.7.6.2). Catalysed by thiamine pyrophosphokinase: LOK48_01470.
Dephospho-CoA => CoA. ATP + Dephospho-CoA <=> ADP + CoA (R00130, EC 2.7.1.24). Catalysed by dephospho-CoA kinase: coaE (LOK48_00570).
Heme => Heme O. Heme + H2O + trans,trans-Farnesyl diphosphate <=> Heme O + Diphosphate (R07411, EC 2.5.1.141). Catalysed by heme o synthase: LOK48_00235.
Heme O => Heme A. Heme O + H2O + 2 Acceptor <=> Heme A + 2 Reduced acceptor (R07412, EC 1.17.99.9). Catalysed by heme a synthase: LOK48_04410.
NAD+ => NADP+. ATP + NAD+ <=> ADP + NADP+ (R00104, EC 2.7.1.23). Catalysed by NAD+ kinase: LOK48_02800.
Dihydrofolate <=> Folate. Dihydrofolate + NAD+ <=> Folate + NADH + H+ (R02235, EC 1.5.1.3). Catalysed by dihydrofolate reductase: LOK48_04170.
Folate => Tetrahydrofolate. Tetrahydrofolate + 2 NAD+ <=> Folate + 2 NADH + 2 H+ (R00937, EC 1.5.1.3). Catalysed by dihydrofolate reductase: LOK48_04170.
Tetrahydrofolate <=> THF-L-glutamate. ATP + Tetrahydrofolate + L-Glutamate <=> ADP + Orthophosphate + THF-L-glutamate (R00942, EC 6.3.2.17). Catalysed by dihydrofolate synthase / folylpolyglutamate synthase: LOK48_03050.
Folate => Tetrahydrofolate. Tetrahydrofolate + 2 NADP+ <=> Folate + 2 NADPH + 2 H+ (R00940, EC 1.5.1.3). Catalysed by dihydrofolate reductase: LOK48_04170.
Dihydrofolate <=> Folate. Dihydrofolate + NADP+ <=> Folate + NADPH + H+ (R02236, EC 1.5.1.3). Catalysed by dihydrofolate reductase: LOK48_04170.
Thiamine => 5-(2-Hydroxyethyl)-4-methylthiazole + 4-Amino-5-hydroxymethyl-2-methylpyrimidine. Thiamine + H2O <=> 4-Amino-5-hydroxymethyl-2-methylpyrimidine + 5-(2-Hydroxyethyl)-4-methylthiazole + H+ (R02133, EC 3.5.99.2). Catalysed by thiaminase (transcriptional activator TenA): LOK48_01860.
Enzyme N6-(dihydrolipoyl)lysine <=> Enzyme N6-(lipoyl)lysine. Enzyme N6-(dihydrolipoyl)lysine + NAD+ <=> Enzyme N6-(lipoyl)lysine + NADH + H+ (R07618, EC 1.8.1.4). Catalysed by dihydrolipoyl dehydrogenase: lpdA (LOK48_00190), lpdA (LOK48_04955).
L-Methionine => S-Adenosyl-L-methionine. Orthophosphate + Diphosphate + S-Adenosyl-L-methionine <=> ATP + L-Methionine + H2O (R00177, EC 2.5.1.6). Catalysed by S-adenosylmethionine synthetase: metK (LOK48_01865).
L-Cysteine => [Enzyme]-S-sulfanylcysteine. [Enzyme]-cysteine + L-Cysteine <=> [Enzyme]-S-sulfanylcysteine + L-Alanine (R07460, EC 2.8.1.7). Catalysed by cysteine desulfurase: LOK48_03410, LOK48_03555.
7,8-Dihydrobiopterin => Tetrahydrobiopterin. Tetrahydrobiopterin + NADP+ <=> 7,8-Dihydrobiopterin + NADPH + H+ (R11765, EC 1.5.1.3). Catalysed by dihydrofolate reductase: LOK48_04170.
THF-polyglutamate <=> THF-polyglutamate. ATP + THF-polyglutamate(n) + L-Glutamate <=> ADP + Orthophosphate + THF-polyglutamate(n+1) (R04241, EC 6.3.2.17). Catalysed by dihydrofolate synthase / folylpolyglutamate synthase: LOK48_03050.

[Modules complete in this genome]
Adenine ribonucleotide biosynthesis, IMP => ADP,ATP (M00049)
Pyrimidine ribonucleotide biosynthesis, UMP => UDP/UTP,CDP/CTP (M00052)
Glutathione biosynthesis, glutamate => glutathione (M00118)
Lipoic acid biosynthesis, plants and bacteria, octanoyl-ACP => dihydrolipoyl-E2/H (M00881)
